AGORA 1.03 Butyricicoccus pullicaecorum 1.2: NAD metabolism
Organism: Butyricicoccus pullicaecorum 1.2
14 reactions and 11 genes.

1. NAD Kinase (NADK), EC 2.7.1.23
   ATP + Nicotinamide adenine dinucleotide → ADP + proton + Nicotinamide adenine dinucleotide phosphate  (cytosol)
   Genes: g.31101.CDS.254

2. NAD kinase (dTTP) (NADK2), EC 2.7.1.23
   dTTP + Nicotinamide adenine dinucleotide → dTDP + proton + Nicotinamide adenine dinucleotide phosphate  (cytosol)
   Genes: g.31101.CDS.254

3. NAD Nucleosidase (NADN), EC 3.2.2.5, 3.2.2.6, 3.5.1.-
   Water + Nicotinamide adenine dinucleotide → ADPribose + proton + Nicotinamide  (cytosol)

4. nicotinamidase (NNAM), EC 3.5.1.19
   Water + Nicotinamide → Nicotinate + Ammonium  (cytosol)
   Genes: g.31101.CDS.747

5. NAPRTase (NAPRT), EC 2.4.2.11
   proton + Nicotinate + 5-Phospho-alpha-D-ribose 1-diphosphate → Nicotinate D-ribonucleotide + Diphosphate  (cytosol)
   Genes: g.31101.CDS.2288

6. Nicotinate-Nucleotide Adenylyltransferase (NNATr), EC 2.7.7.1, 2.7.7.18
   ATP + proton + Nicotinate D-ribonucleotide → Deamino-NAD+ + Diphosphate  (cytosol)
   Genes: 1203606.4.peg.2123

7. NAD synthase (nh3) (NADS1), EC 6.3.1.5, 6.3.5.1
   ATP + Deamino-NAD+ + Ammonium → AMP + proton + Nicotinamide adenine dinucleotide + Diphosphate  (cytosol)
   Genes: 1203606.4.peg.2689

8. NAD Synthase (Glutamine-Hydrolysing) (NADS2), EC 6.3.5.1
   ATP + Deamino-NAD+ + L-glutamine + Water → AMP + L-glutamate(1-) + proton + Nicotinamide adenine dinucleotide + Diphosphate  (cytosol)
   Genes: g.31101.CDS.2248

9. Nicotinate-nucleotide dimethylbenzimidazole phosphoribosyltransferase (NNDMBRT), EC 2.4.2.21
   5,6-Dimethylbenzimidazole + Nicotinate D-ribonucleotide → N1-(5-Phospho-alpha-D-ribosyl)-5,6-dimethylbenzimidazole + proton + Nicotinate  (cytosol)
   Genes: g.31101.CDS.66

10. nucleotide phosphatase (NP1_r), EC 2.4.2.1
   proton + Nicotinate + alpha-D-Ribose 1-phosphate ⇌ Nicotinate D-ribonucleoside + hydrogenphosphate  (cytosol)
   Genes: g.31101.CDS.1240

11. Purine-Nucleoside Phosphorylase (PNP), EC 2.4.2, 2.4.2.1
   hydrogenphosphate + N-Ribosylnicotinamide ⇌ proton + Nicotinamide + alpha-D-Ribose 1-phosphate  (cytosol)
   Genes: g.31101.CDS.1240

12. nicotinamide-nucleotide adenylyltransferase (NMNAT), EC 2.7.7.1, 2.7.7.18
   ATP + proton + NMN → Nicotinamide adenine dinucleotide + Diphosphate  (cytosol)
   Genes: g.31101.CDS.2804

13. NMN phosphatase (NMNPH)
   ADP + proton + NMN → ATP + N-Ribosylnicotinamide  (cytosol)
   Genes: g.31101.CDS.2021

14. Nicotinate-Nucleotide Diphosphorylase (Carboxylating) (NNDPR), EC 2.4.2.19
   2 proton + 5-Phospho-alpha-D-ribose 1-diphosphate + quinolinate(2-) → carbon dioxide + Nicotinate D-ribonucleotide + Diphosphate  (cytosol)
   Genes: g.31101.CDS.2124